Penicillin and cephalosporin biosynthesis in Glaciecola nitratireducens (strain JCM 12485 / KCTC 12276 / FR1064)
Subsystem of Path2Models BMID000000141730, a genome-scale metabolic model of Glaciecola nitratireducens (strain JCM 12485 / KCTC 12276 / FR1064). It holds 2 reactions and 2 genes.
The model assigns no subsystems; reactions are grouped by the KEGG pathway of their KEGG reaction, so a group may be only a fragment of its pathway. Arrows are two-way because the pipeline did not curate directions.

- H2O + penicillin <-> 6-aminopenicillanic acid zwitterion + fatty acid anion in the intracellular. Penicillin amidohydrolase (EC 3.5.1.11), encoded by GNIT_1673.
- isopenicillin N(1-) + 2 H2O <-> N-[(5S)-5-ammonio-5-carboxylatopentanoyl]-L-cysteinyl-D-valinate + dioxygen in the intracellular. R04872 (EC 1.21.3.1), encoded by GNIT_2776.